SRR9275450.asm1 (Gibbons-Lab/2021_microbiome_course_data): Central Metabolism
Organism: an organism or community that the file does not name
3 reactions and 3 genes.
The model file names no subsystems; reactions are grouped by the subsystem or pathway that their identifiers have in BiGG, VMH, KEGG or MetaCyc, so a group may be only a fragment of its pathway.

1. 1,3-propanediol dehydrogenase (13PPDH), EC 1.1.1.202
   3-Hydroxypropanal + H+ + NADH <-> 1,3-Propanediol + NAD+  (cytosol)
   Genes: k141_21_10
   Rhea 23188, 23189; KEGG R03119; MetaNetX MNXR94691

2. Fumarate reductase / succinate dehydrogenase (irreversible) (periplasmic, membrane potential dissipating) (FRD2rpp)
   2 H+ [periplasm] + Menaquinone 8 [cytosol] + Succinate [cytosol] -> Fumarate [cytosol] + 2 H+ [cytosol] + Menaquinol 8 [cytosol]
   Genes: k141_47_28
   MetaNetX MNXR99638

3. Pyruvate,phosphate dikinase. (PPDK), EC 2.7.9.1
   ATP + Phosphate + Pyruvate -> AMP + H+ + Phosphoenolpyruvate + Diphosphate  (cytosol)
   Genes: k141_69_10
   Rhea 10756, 10757; KEGG R00206; MetaNetX MNXR103107

Genes: k141_21_10, k141_47_28, k141_69_10